Pathway: Exopolysaccharide biosynthesis - Endosymbiont of Acanthamoeba sp. UWC8
KEGG pathway eaa00543
Organism: Endosymbiont of Acanthamoeba sp. UWC8 (Prokaryotes > Bacteria > Alphaproteobacteria > unclassified Holosporaceae)
Derived from the reference map by orthology, which does not show that the pathway is active here.
Class: Metabolism > Glycan biosynthesis and metabolism

Extracellular polysaccharides or exopolysaccharides (EPS) are diverse macromolecules synthesized by microorganisms and secreted into the surrounding environment. Major parts of biofilms for bacterial communities are formed by exopolysaccharides, such as colonic acid, alginate, Psl polysaccharide, poly-N-acetyl-glucosamine and vibrio polysaccharide. Other examples of EPSs include amylovoran and stewartan in plant-pathogenic bacteria, as well as industrially used xanthan.

Genes:
* I862_07265: membrane bound O-acyl transferase MBOAT family protein [K19294]
